AGORA2 Staphylococcus aureus subsp aureus 120: Beta-alanine metabolism
Organism: Staphylococcus aureus subsp aureus 120
4 reactions and 3 genes.

1. Aminobutyraldehyde Dehydrogenase (ABUTD), EC 1.2.1.-, 1.2.1.19, 1.2.1.3
   4-Aminobutanal + H2O + NAD+ => 4-Aminobutanoate + 2 H+ + NADH  (cytosol)
   Genes: B703_RS0113760 or B703_RS0104075
   Rhea 19108; KEGG R02549; MetaNetX MNXR95191

2. 4-Aminobutyraldehyde:nad[c]+ oxidoreductase (ABUTR), EC 1.2.1.3
   4-Aminobutanal + H2O + NADP+ <=> 4-Aminobutanoate + 2 H+ + NADPH  (cytosol)
   Genes: B703_RS0113760 or B703_RS0104075
   MetaNetX MNXR14923

3. Aspartate 1-Decarboxylase (ASP1DC), EC 4.1.1.11, 4.1.1.15
   L-aspartate + H+ => beta-alanine + CO2  (cytosol)
   Genes: 1221451.3.2318.peg
   Rhea 19500; KEGG R00489; MetaNetX MNXR96077

4. Beta-Aminopropion Aldehyde:NAD+ Oxidoreductase (BAMPPALDOX)
   beta-Aminopropion aldehyde + H2O + NAD+ => beta-alanine + 2 H+ + NADH  (cytosol)
   Genes: B703_RS0113760 or B703_RS0104075
   MetaNetX MNXR95891

Genes: B703_RS0113760, B703_RS0104075, 1221451.3.2318.peg